Cardiolipin Biosynthesis CL(a-15:0/16:0/25:0/25:0) (SMP0235005)

Organism: Homo sapiens
Category: Metabolite Pathway / Metabolic

Reactions among these elements:
1. Dihydroxyacetone phosphate + NADH => Glycerol 3-phosphate + NAD; catalyst: Glycerol-3-phosphate dehydrogenase [NAD(+)], cytoplasmic (GPD1)

Proteins:
Glycerol-3-phosphate dehydrogenase [NAD(+)], cytoplasmic (GPD1, P21695); 1-Acyl-sn-glycerol-3-phosphate acyltransferase epsilon (AGPAT5, Q9NUQ2); Phosphatidate cytidylyltransferase 2 (CDS2, O95674); CDP-diacylglycerol--glycerol-3-phosphate 3-phosphatidyltransferase, mitochondrial (PGS1, Q32NB8); Phosphatidylglycerophosphatase and protein-tyrosine phosphatase 1 (PTPMT1, Q8WUK0); Cardiolipin synthase (CRLS1, Q9UJA2); Glycerol-3-phosphate acyltransferase

Genes in the diagram:
GPAM

Metabolites:
Anteisopentadecanoyl-CoA; CDP-DG(25:0/25:0); Coenzyme A; Cytidine monophosphate; Cytidine triphosphate; Dihydroxyacetone phosphate; Glycerol 3-phosphate; Hydrogen Ion; NAD; NADH; PG(16:0/16:0); Phosphate; Pyrophosphate; Water

Summary:
Cardiolipin (CL) is an important component of the inner mitochondrial membrane where it constitutes about 20% of the total lipid composition. It is essential for the optimal function of numerous enzymes that are involved in mitochondrial energy metabolism (Wikipedia). Cardiolipin biosynthesis occurs mainly in the mitochondria, but there also exists an alternative synthesis route for CDP-diacylglycerol that takes place in the endoplasmic reticulum. This second route may supplement this pathway. All membrane-localized enzymes are coloured dark green in the image. First, dihydroxyacetone phosphate (or glycerone phosphate) from glycolysis is used by the cytosolic enzyme glycerol-3-phosphate dehydrogenase [NAD(+)] to synthesize sn-glycerol 3-phosphate. Second, the mitochondrial outer membrane enzyme glycerol-3-phosphate acyltransferase esterifies an acyl-group to the sn-1 position of sn-glycerol 3-phosphate to form 1-acyl-sn-glycerol 3-phosphate (lysophosphatidic acid or LPA). Third, the enzyme 1-acyl-sn-glycerol-3-phosphate acyltransferase converts LPA into phosphatidic acid (PA or 1,2-diacyl-sn-glycerol 3-phosphate) by esterifying an acyl-group to the sn-2 position of the glycerol backbone. PA is then transferred to the inner mitochondrial membrane to continue cardiolipin synthesis. Fourth, magnesium-dependent phosphatidate cytidylyltransferase catalyzes the conversion of PA into CDP-diacylglycerol. Fifth, CDP-diacylglycerol--glycerol-3-phosphate 3-phosphatidyltransferase synthesizes phosphatidylglycerophosphate (PGP). Sixth, phosphatidylglycerophosphatase and protein-tyrosine phosphatase dephosphorylates PGP to form phosphatidylglycerol (PG). Last, cardiolipin synthase catalyzes the synthesis of cardiolipin by transferring a phosphatidyl group from a second CDP-diacylglycerol to PG. It requires a divalent metal cation cofactor.

References:
PMID 16678169, PMID 21173190, PMID 22409430, PMID 16460752, PMID 24549054, PMID 7772607, PMID 14702039, PMID 17974005